GCA_003086375-draft (mjrimon/Sulfolobus-panGEM): BIFIDOSHUNT2
Organism: an organism or community that the file does not name
8 reactions and 3 genes.

- D-Glucose + ATP → H+ + ADP + D-glucose-6-phosphate in the cytosol. ATP:D-glucose 6-phosphotransferase (EC 2.7.1.1, 2.7.1.2), no gene assigned.
- D-glucose-6-phosphate ⇌ D-fructose-6-phosphate in the cytosol. D-glucose-6-phosphate aldose-ketose-isomerase (EC 5.3.1.9), encoded by PVU71146.1.
- beta-D-Glucose 6-phosphate ⇌ D-fructose-6-phosphate in the cytosol. beta-D-Glucose 6-phosphate ketol-isomerase (EC 5.3.1.9), encoded by PVU71146.1.
- D-glucose-6-phosphate ⇌ beta-D-Glucose 6-phosphate in the cytosol. alpha-D-Glucose 6-phosphate ketol-isomerase (EC 5.3.1.9), encoded by PVU71146.1.
- ATP + 3-Phosphoglycerate ⇌ ADP + 1,3-Bisphospho-D-glycerate in the cytosol. ATP:3-phospho-D-glycerate 1-phosphotransferase (EC 2.7.2.3), encoded by PVU69259.1 or PVU71018.1.
- ATP + beta-D-Glucose → H+ + ADP + beta-D-Glucose 6-phosphate in the cytosol. ATP:beta-D-glucose 6-phosphotransferase (EC 2.7.1.1, 2.7.1.2), no gene assigned.
- ATP + ALPHA-D-GLUCOSE → H+ + ADP + 6-O-phosphonato-alpha-D-glucopyranose in the cytosol. ATP:alpha-D-glucose 6-phosphotransferase (EC 2.7.1.1, 2.7.1.2), no gene assigned.
- 6-O-phosphonato-alpha-D-glucopyranose ⇌ 6-O-phosphonato-beta-D-fructofuranose in the cytosol. alpha-D-Glucose 6-phosphate ketol-isomerase (EC 5.3.1.9), encoded by PVU71146.1.

Genes: PVU71146.1, PVU69259.1, PVU71018.1